AGORA2 Escherichia coli TW14301: Transport, periplasmatic (part 2 of 5)
Organism: Escherichia coli TW14301
1132 reactions.

212. N-(4-Hydroxyphenyl)Propanamide Glucuronide (AM5 Glucuronide) diffusion extracellular to periplasm
   N-(4-Hydroxyphenyl)Propanamide Glucuronide (AM5 Glucuronide) [extracellular space] <=> N-(4-Hydroxyphenyl)Propanamide Glucuronide (AM5 Glucuronide) [periplasm]

213. Glucuronate transport in via proton symport N-(4-Hydroxyphenyl)Propanamide Glucuronide (AM5 Glucuronide), periplasmatic
   N-(4-Hydroxyphenyl)Propanamide Glucuronide (AM5 Glucuronide) [periplasm] + H+ [periplasm] => N-(4-Hydroxyphenyl)Propanamide Glucuronide (AM5 Glucuronide) [cytosol] + H+ [cytosol]

214. beta-glucuronidase reaction product export N-(4-Hydroxyphenyl)Propanamide (AM5), periplasmatic
   N-(4-Hydroxyphenyl)Propanamide (AM5) [cytosol] => N-(4-Hydroxyphenyl)Propanamide (AM5) [periplasm]

215. N-(4-Hydroxyphenyl)Propanamide (AM5) diffusion extracellular to periplasm
   N-(4-Hydroxyphenyl)Propanamide (AM5) [extracellular space] <=> N-(4-Hydroxyphenyl)Propanamide (AM5) [periplasm]

216. Desmethylnoralfentanil Glucuronide (AM6 Glucuronide) diffusion extracellular to periplasm
   Desmethylnoralfentanil Glucuronide (AM6 Glucuronide) [extracellular space] <=> Desmethylnoralfentanil Glucuronide (AM6 Glucuronide) [periplasm]

217. Glucuronate transport in via proton symport Desmethylnoralfentanil Glucuronide (AM6 Glucuronide), periplasmatic
   Desmethylnoralfentanil Glucuronide (AM6 Glucuronide) [periplasm] + H+ [periplasm] => Desmethylnoralfentanil Glucuronide (AM6 Glucuronide) [cytosol] + H+ [cytosol]

218. beta-glucuronidase reaction product export Desmethylnoralfentanil (AM6), periplasmatic
   Desmethylnoralfentanil (AM6) [cytosol] => Desmethylnoralfentanil (AM6) [periplasm]

219. Desmethylnoralfentanil (AM6) diffusion extracellular to periplasm
   Desmethylnoralfentanil (AM6) [extracellular space] <=> Desmethylnoralfentanil (AM6) [periplasm]

220. Carboxylamiodarone Glucuronide (M19) diffusion extracellular to periplasm
   Carboxylamiodarone Glucuronide (M19) [extracellular space] <=> Carboxylamiodarone Glucuronide (M19) [periplasm]

221. Glucuronate transport in via proton symport Carboxylamiodarone Glucuronide (M19), periplasmatic
   Carboxylamiodarone Glucuronide (M19) [periplasm] + H+ [periplasm] => Carboxylamiodarone Glucuronide (M19) [cytosol] + H+ [cytosol]

222. beta-glucuronidase reaction product export Carboxylamiodarone (M12), periplasmatic
   Carboxylamiodarone (M12) [cytosol] => Carboxylamiodarone (M12) [periplasm]

223. Carboxylamiodarone (M12) diffusion extracellular to periplasm
   Carboxylamiodarone (M12) [extracellular space] <=> Carboxylamiodarone (M12) [periplasm]

224. Amiodarone Glucuronide (M16) diffusion extracellular to periplasm
   Amiodarone Glucuronide (M16) [extracellular space] <=> Amiodarone Glucuronide (M16) [periplasm]

225. Glucuronate transport in via proton symport Amiodarone Glucuronide (M16), periplasmatic
   Amiodarone Glucuronide (M16) [periplasm] + H+ [periplasm] => Amiodarone Glucuronide (M16) [cytosol] + H+ [cytosol]

226. beta-glucuronidase reaction product export Amiodarone, periplasmatic
   Amiodarone [cytosol] => Amiodarone [periplasm]

227. Amiodarone diffusion extracellular to periplasm
   Amiodarone [extracellular space] <=> Amiodarone [periplasm]

228. Amantadine M6 Glucuronide diffusion extracellular to periplasm
   Amantadine M6 Glucuronide [extracellular space] <=> Amantadine M6 Glucuronide [periplasm]

229. Glucuronate transport in via proton symport Amantadine M6 Glucuronide, periplasmatic
   Amantadine M6 Glucuronide [periplasm] + H+ [periplasm] => Amantadine M6 Glucuronide [cytosol] + H+ [cytosol]

230. beta-glucuronidase reaction product export Oxidation Product Of M3 M6, periplasmatic
   Oxidation Product Of M3 M6 [cytosol] => Oxidation Product Of M3 M6 [periplasm]

231. Oxidation Product Of M3 M6 diffusion extracellular to periplasm
   Oxidation Product Of M3 M6 [extracellular space] <=> Oxidation Product Of M3 M6 [periplasm]

232. 4-Aminobenzoylglycine Glucuronide diffusion extracellular to periplasm
   4-Aminobenzoylglycine Glucuronide [extracellular space] <=> 4-Aminobenzoylglycine Glucuronide [periplasm]

233. Glucuronate transport in via proton symport 4-Aminobenzoylglycine Glucuronide, periplasmatic
   4-Aminobenzoylglycine Glucuronide [periplasm] + H+ [periplasm] => 4-Aminobenzoylglycine Glucuronide [cytosol] + H+ [cytosol]

234. beta-glucuronidase reaction product export 4-Aminobenzoylglycine, periplasmatic
   4-Aminobenzoylglycine [cytosol] => 4-Aminobenzoylglycine [periplasm]

235. 4-Aminobenzoylglycine diffusion extracellular to periplasm
   4-Aminobenzoylglycine [extracellular space] <=> 4-Aminobenzoylglycine [periplasm]

236. 7-Amino Nitrozepam diffusion extracellular to periplasm
   7-Amino Nitrozepam [extracellular space] <=> 7-Amino Nitrozepam [periplasm]

237. L-arabinose diffusion extracellular to periplasm
   L-arabinose [extracellular space] <=> L-arabinose [periplasm]

238. L-arabinose transport via ABC system, periplasmatic, EC 3.6.3.17
   L-arabinose [periplasm] + ATP [cytosol] + H2O [cytosol] => ADP [cytosol] + L-arabinose [cytosol] + H+ [cytosol] + phosphate [cytosol]

239. Arbutin diffusion extracellular to periplasm
   Arbutin [extracellular space] <=> Arbutin [periplasm]

240. arbutin transport via PEP:Pyr PTS, periplasmatic
   Arbutin [periplasm] + Phosphoenolpyruvate [cytosol] => Arbutin 6-phosphate [cytosol] + Pyruvate [cytosol]

241. L-arginine diffusion extracellular to periplasm
   L-arginine [extracellular space] <=> L-arginine [periplasm]

242. Y+Lat2 Utilized Transport, periplasmatic
   L-arginine [periplasm] + Ornithine [cytosol] <=> L-arginine [cytosol] + Ornithine [periplasm]

243. ornithine transport via ABC system, periplasmatic, EC 3.6.3.21
   ATP [cytosol] + H2O [cytosol] + Ornithine [periplasm] => ADP [cytosol] + H+ [cytosol] + Ornithine [cytosol] + phosphate [cytosol]

244. putrescine/ornithine antiporter, periplasmatic
   Ornithine [cytosol] + Putrescine [periplasm] <=> Ornithine [periplasm] + Putrescine [cytosol]

245. Ornithine diffusion extracellular to periplasm
   Ornithine [extracellular space] <=> Ornithine [periplasm]

246. putrescine excretion (cytosol to extracellular), periplasmatic
   Putrescine [cytosol] => Putrescine [periplasm]

247. Putrescine-ABC transport, periplasmatic, EC 3.6.3.31
   ATP [cytosol] + H2O [cytosol] + Putrescine [periplasm] => ADP [cytosol] + H+ [cytosol] + phosphate [cytosol] + Putrescine [cytosol]

248. putrescine transport in via proton symport, periplasmatic
   H+ [periplasm] + Putrescine [periplasm] => H+ [cytosol] + Putrescine [cytosol]

249. Putrescine diffusion extracellular to periplasm
   Putrescine [extracellular space] <=> Putrescine [periplasm]

250. L-asparagine diffusion extracellular to periplasm
   L-asparagine [extracellular space] <=> L-asparagine [periplasm]

251. L-asparagine reversible transport via proton symport, periplasmatic
   L-asparagine [periplasm] + H+ [periplasm] <=> L-asparagine [cytosol] + H+ [cytosol]

252. arsenite diffusion extracellular to periplasm
   arsenite [extracellular space] <=> arsenite [periplasm]

253. arsenite transport via diffusion, periplasmatic
   arsenite [periplasm] <=> arsenite [cytosol]

254. arsenate diffusion extracellular to periplasm
   arsenate [extracellular space] <=> arsenate [periplasm]

255. Arsenate transport via permease, periplasmatic
   arsenate [periplasm] <=> arsenate [cytosol]

256. L-aspartate diffusion extracellular to periplasm
   L-aspartate [extracellular space] <=> L-aspartate [periplasm]

257. L-aspartate transport via ABC system, periplasmatic, EC 3.6.3.21
   L-aspartate [periplasm] + ATP [cytosol] + H2O [cytosol] => ADP [cytosol] + L-aspartate [cytosol] + H+ [cytosol] + phosphate [cytosol]

258. Aspartate transport via proton symport (2 H) irreversible, periplasmatic
   L-aspartate [periplasm] + 2 H+ [periplasm] => L-aspartate [cytosol] + 2 H+ [cytosol]

259. L-asparate transport via proton symport (3 H), periplasmatic
   L-aspartate [periplasm] + 3 H+ [periplasm] => L-aspartate [cytosol] + 3 H+ [cytosol]

260. beta-glucuronidase reaction product export atorvastatin-acid, periplasmatic
   atorvastatin-acid [cytosol] => atorvastatin-acid [periplasm]

261. atorvastatin-acid diffusion extracellular to periplasm
   atorvastatin-acid [extracellular space] <=> atorvastatin-acid [periplasm]

262. atorvastatin-acyl-glucuronide / G2 diffusion extracellular to periplasm
   atorvastatin-acyl-glucuronide / G2 [extracellular space] <=> atorvastatin-acyl-glucuronide / G2 [periplasm]

263. Glucuronate transport in via proton symport atorvastatin-acyl-glucuronide / G2, periplasmatic
   atorvastatin-acyl-glucuronide / G2 [periplasm] + H+ [periplasm] => atorvastatin-acyl-glucuronide / G2 [cytosol] + H+ [cytosol]

264. atorvastatin-ether-glucuronide -G1 diffusion extracellular to periplasm
   atorvastatin-ether-glucuronide -G1 [extracellular space] <=> atorvastatin-ether-glucuronide -G1 [periplasm]

265. Glucuronate transport in via proton symport atorvastatin-ether-glucuronide -G1, periplasmatic
   atorvastatin-ether-glucuronide -G1 [periplasm] + H+ [periplasm] => atorvastatin-ether-glucuronide -G1 [cytosol] + H+ [cytosol]

266. atorvastatin-lactone-ether-glucuronide / G3 diffusion extracellular to periplasm
   atorvastatin-lactone-ether-glucuronide / G3 [extracellular space] <=> atorvastatin-lactone-ether-glucuronide / G3 [periplasm]

267. Glucuronate transport in via proton symport atorvastatin-lactone-ether-glucuronide / G3, periplasmatic
   atorvastatin-lactone-ether-glucuronide / G3 [periplasm] + H+ [periplasm] => atorvastatin-lactone-ether-glucuronide / G3 [cytosol] + H+ [cytosol]

268. beta-glucuronidase reaction product export atorvastatin-lactone, periplasmatic
   atorvastatin-lactone [cytosol] => atorvastatin-lactone [periplasm]

269. atorvastatin-lactone diffusion extracellular to periplasm
   atorvastatin-lactone [extracellular space] <=> atorvastatin-lactone [periplasm]

270. Bis-(P-Hydroxy-Phenyl)-Pyridyl-2-Methane Glucuronide diffusion extracellular to periplasm
   Bis-(P-Hydroxy-Phenyl)-Pyridyl-2-Methane Glucuronide [extracellular space] <=> Bis-(P-Hydroxy-Phenyl)-Pyridyl-2-Methane Glucuronide [periplasm]

271. Glucuronate transport in via proton symport Bis-(P-Hydroxy-Phenyl)-Pyridyl-2-Methane Glucuronide, periplasmatic
   Bis-(P-Hydroxy-Phenyl)-Pyridyl-2-Methane Glucuronide [periplasm] + H+ [periplasm] => Bis-(P-Hydroxy-Phenyl)-Pyridyl-2-Methane Glucuronide [cytosol] + H+ [cytosol]

272. beta-glucuronidase reaction product export (Bis-(P-Hydroxyphenyl)-Pyridyl-2-Methane, periplasmatic
   (Bis-(P-Hydroxyphenyl)-Pyridyl-2-Methane [cytosol] => (Bis-(P-Hydroxyphenyl)-Pyridyl-2-Methane [periplasm]

273. (Bis-(P-Hydroxyphenyl)-Pyridyl-2-Methane diffusion extracellular to periplasm
   (Bis-(P-Hydroxyphenyl)-Pyridyl-2-Methane [extracellular space] <=> (Bis-(P-Hydroxyphenyl)-Pyridyl-2-Methane [periplasm]

274. beta-glucuronidase reaction product export BILR 355, periplasmatic
   BILR 355 [cytosol] => BILR 355 [periplasm]

275. BILR 355 diffusion extracellular to periplasm
   BILR 355 [extracellular space] <=> BILR 355 [periplasm]

276. BILR M10 diffusion extracellular to periplasm
   BILR M10 [extracellular space] <=> BILR M10 [periplasm]

277. Glucuronate transport in via proton symport BILR M10, periplasmatic
   BILR M10 [periplasm] + H+ [periplasm] => BILR M10 [cytosol] + H+ [cytosol]

278. BILR M12 diffusion extracellular to periplasm
   BILR M12 [extracellular space] <=> BILR M12 [periplasm]

279. Glucuronate transport in via proton symport BILR M12, periplasmatic
   BILR M12 [periplasm] + H+ [periplasm] => BILR M12 [cytosol] + H+ [cytosol]

280. beta-glucuronidase reaction product export BILR M14, periplasmatic
   BILR M14 [cytosol] => BILR M14 [periplasm]

281. BILR M14 diffusion extracellular to periplasm
   BILR M14 [extracellular space] <=> BILR M14 [periplasm]

282. BILR M15 diffusion extracellular to periplasm
   BILR M15 [extracellular space] <=> BILR M15 [periplasm]

283. Glucuronate transport in via proton symport BILR M15, periplasmatic
   BILR M15 [periplasm] + H+ [periplasm] => BILR M15 [cytosol] + H+ [cytosol]

284. BILR M16 diffusion extracellular to periplasm
   BILR M16 [extracellular space] <=> BILR M16 [periplasm]

285. Glucuronate transport in via proton symport BILR M16, periplasmatic
   BILR M16 [periplasm] + H+ [periplasm] => BILR M16 [cytosol] + H+ [cytosol]

286. beta-glucuronidase reaction product export BILR M7, periplasmatic
   BILR M7 [cytosol] => BILR M7 [periplasm]

287. BILR M7 diffusion extracellular to periplasm
   BILR M7 [extracellular space] <=> BILR M7 [periplasm]

288. Bosentan Glucuronide diffusion extracellular to periplasm
   Bosentan Glucuronide [extracellular space] <=> Bosentan Glucuronide [periplasm]

289. Glucuronate transport in via proton symport Bosentan Glucuronide, periplasmatic
   Bosentan Glucuronide [periplasm] + H+ [periplasm] => Bosentan Glucuronide [cytosol] + H+ [cytosol]

290. beta-glucuronidase reaction product export Bosentan, periplasmatic
   Bosentan [cytosol] => Bosentan [periplasm]

291. Bosentan diffusion extracellular to periplasm
   Bosentan [extracellular space] <=> Bosentan [periplasm]

292. Biotin diffusion extracellular to periplasm
   Biotin [extracellular space] <=> Biotin [periplasm]

293. Biotin uptake via permease (reversible), periplasmatic
   Biotin [periplasm] <=> Biotin [cytosol]

294. butanesulfonate diffusion extracellular to periplasm
   butanesulfonate [extracellular space] <=> butanesulfonate [periplasm]

295. butanesulfonate transport via ABC system, periplasmatic
   ATP [cytosol] + butanesulfonate [periplasm] + H2O [cytosol] => ADP [cytosol] + butanesulfonate [cytosol] + H+ [cytosol] + phosphate [cytosol]

296. Benzamide transport via proton symport, periplasm
   Benzamide [periplasm] + H+ [periplasm] <=> Benzamide [cytosol] + H+ [cytosol]

297. Benzoic Acid Glucuronide diffusion extracellular to periplasm
   Benzoic Acid Glucuronide [extracellular space] <=> Benzoic Acid Glucuronide [periplasm]

298. Glucuronate transport in via proton symport Benzoic Acid Glucuronide, periplasmatic
   Benzoic Acid Glucuronide [periplasm] + H+ [periplasm] => Benzoic Acid Glucuronide [cytosol] + H+ [cytosol]

299. beta-glucuronidase reaction product export Benzoate, periplasmatic
   benzoate [cytosol] => benzoate [periplasm]

300. benzoate diffusion extracellular to periplasm
   benzoate [extracellular space] <=> benzoate [periplasm]

301. chenodeoxycholate diffusion extracellular to periplasm
   chenodeoxycholate [extracellular space] <=> chenodeoxycholate [periplasm]

302. Bile acid transport, chenodeoxycholate, periplasmatic
   chenodeoxycholate [periplasm] + H+ [periplasm] <=> chenodeoxycholate [cytosol] + H+ [cytosol]

303. calcium(2+) diffusion extracellular to periplasm, EC 3.6.3.8
   calcium(2+) [extracellular space] <=> calcium(2+) [periplasm]

304. Calcium transport via proton antiport, irreversible, periplasmatic
   calcium(2+) [periplasm] + H+ [cytosol] => calcium(2+) [cytosol] + H+ [periplasm]

305. S-carboxy ibuprofen glucuronide diffusion extracellular to periplasm
   S-carboxy ibuprofen glucuronide [extracellular space] <=> S-carboxy ibuprofen glucuronide [periplasm]

306. Glucuronate transport in via proton symport (in),S-carboxy ibuprofen glucuronide, periplasmatic
   S-carboxy ibuprofen glucuronide [periplasm] + H+ [periplasm] => S-carboxy ibuprofen glucuronide [cytosol] + H+ [cytosol]

307. beta-glucuronidase reaction product export,S-carboxy ibuprofen, periplasmatic
   S-carboxy ibuprofen [cytosol] => S-carboxy ibuprofen [periplasm]

308. S-carboxy ibuprofen diffusion extracellular to periplasm
   S-carboxy ibuprofen [extracellular space] <=> S-carboxy ibuprofen [periplasm]

309. Cob(I)alamin diffusion extracellular to periplasm
   Cob(I)alamin [extracellular space] <=> Cob(I)alamin [periplasm]

310. Cob(1)alamin transport via ABC system, periplasmatic, EC 3.6.3.33
   ATP [cytosol] + Cob(I)alamin [periplasm] + H2O [cytosol] => ADP [cytosol] + Cob(I)alamin [cytosol] + H+ [cytosol] + phosphate [cytosol]

311. Cobalamin secretion, periplasmatic
   Cob(I)alamin [cytosol] => Cob(I)alamin [periplasm]

312. Cob(II)alamin diffusion extracellular to periplasm
   Cob(II)alamin [extracellular space] <=> Cob(II)alamin [periplasm]

313. Cob(II)alamin transport via ABC system, periplasmatic
   ATP [cytosol] + Cob(II)alamin [periplasm] + H2O [cytosol] => ADP [cytosol] + Cob(II)alamin [cytosol] + H+ [cytosol] + phosphate [cytosol]

314. Carbamazepine Glucuronide diffusion extracellular to periplasm
   Carbamazepine Glucuronide [extracellular space] <=> Carbamazepine Glucuronide [periplasm]

315. Glucuronate transport in via proton symport Carbamazepine Glucuronide, periplasmatic
   Carbamazepine Glucuronide [periplasm] + H+ [periplasm] => Carbamazepine Glucuronide [cytosol] + H+ [cytosol]

316. beta-glucuronidase reaction product export Carbamazepine, periplasmatic
   Carbamazepine [cytosol] => Carbamazepine [periplasm]

317. Carbamazepine diffusion extracellular to periplasm
   Carbamazepine [extracellular space] <=> Carbamazepine [periplasm]

318. cadmium transport out via ABC system, periplasmatic
   ATP [cytosol] + Cadmium [cytosol] + H2O [cytosol] => ADP [cytosol] + Cadmium [periplasm] + H+ [cytosol] + phosphate [cytosol]

319. Cadmium diffusion extracellular to periplasm
   Cadmium [extracellular space] <=> Cadmium [periplasm]

320. CD6168 Glucuronide diffusion extracellular to periplasm
   CD6168 Glucuronide [extracellular space] <=> CD6168 Glucuronide [periplasm]

321. Glucuronate transport in via proton symport CD6168 Glucuronide, periplasmatic
   CD6168 Glucuronide [periplasm] + H+ [periplasm] => CD6168 Glucuronide [cytosol] + H+ [cytosol]

322. beta-glucuronidase reaction product export CD6168, periplasmatic
   CD6168 [cytosol] => CD6168 [periplasm]

323. CD6168 diffusion extracellular to periplasm
   CD6168 [extracellular space] <=> CD6168 [periplasm]

324. L-cysteinylglycine diffusion extracellular to periplasm
   L-cysteinylglycine [extracellular space] <=> L-cysteinylglycine [periplasm]

325. L-cysteinylglycine transport via ABC system, periplasmatic
   ATP [cytosol] + L-cysteinylglycine [periplasm] + H2O [cytosol] => ADP [cytosol] + L-cysteinylglycine [cytosol] + H+ [cytosol] + phosphate [cytosol]

326. Chloramphenicol 3-Glucuronide diffusion extracellular to periplasm
   Chloramphenicol 3-Glucuronide [extracellular space] <=> Chloramphenicol 3-Glucuronide [periplasm]

327. Glucuronate transport in via proton symport Chloramphenicol 3-Glucuronide, periplasmatic
   Chloramphenicol 3-Glucuronide [periplasm] + H+ [periplasm] => Chloramphenicol 3-Glucuronide [cytosol] + H+ [cytosol]

328. beta-glucuronidase reaction product export Chloramphenicol, periplasmatic
   Chloramphenicol [cytosol] => Chloramphenicol [periplasm]

329. Chloramphenicol diffusion extracellular to periplasm
   Chloramphenicol [extracellular space] <=> Chloramphenicol [periplasm]

330. Cholate diffusion extracellular to periplasm
   Cholate [extracellular space] <=> Cholate [periplasm]

331. Bile acid transport, cholate, periplasmatic
   Cholate [periplasm] + H+ [periplasm] <=> Cholate [cytosol] + H+ [cytosol]

332. Choline diffusion extracellular to periplasm
   Choline [extracellular space] <=> Choline [periplasm]

333. choline transport via proton symport, reversible, periplasmatic
   Choline [periplasm] + H+ [periplasm] <=> Choline [cytosol] + H+ [cytosol]

334. Citrate diffusion extracellular to periplasm
   Citrate [extracellular space] <=> Citrate [periplasm]

335. Citrate transport via succinate antiport, periplasmatic
   Citrate [periplasm] + Succinate [cytosol] <=> Citrate [cytosol] + Succinate [periplasm]

336. succinate transport via proton symport (2 H), periplasmatic
   2 H+ [periplasm] + Succinate [periplasm] => 2 H+ [cytosol] + Succinate [cytosol]

337. Succinate transport via diffusion, periplasmatic
   Succinate [cytosol] <=> Succinate [periplasm]

338. Succintate transport via proton symport (3 H), periplasmatic
   3 H+ [periplasm] + Succinate [periplasm] => 3 H+ [cytosol] + Succinate [cytosol]

339. Succinate diffusion extracellular to periplasm
   Succinate [extracellular space] <=> Succinate [periplasm]

340. Carboxycelecoxib Glucuronide diffusion extracellular to periplasm
   Carboxycelecoxib Glucuronide [extracellular space] <=> Carboxycelecoxib Glucuronide [periplasm]

341. Glucuronate transport in via proton symport Carboxycelecoxib Glucuronide, periplasmatic
   Carboxycelecoxib Glucuronide [periplasm] + H+ [periplasm] => Carboxycelecoxib Glucuronide [cytosol] + H+ [cytosol]

342. beta-glucuronidase reaction product export Carboxycelecoxib, periplasmatic
   Carboxycelecoxib [cytosol] => Carboxycelecoxib [periplasm]

343. Carboxycelecoxib diffusion extracellular to periplasm
   Carboxycelecoxib [extracellular space] <=> Carboxycelecoxib [periplasm]

344. Celecoxib Glucuronide diffusion extracellular to periplasm
   Celecoxib Glucuronide [extracellular space] <=> Celecoxib Glucuronide [periplasm]

345. Glucuronate transport in via proton symport Celecoxib Glucuronide, periplasmatic
   Celecoxib Glucuronide [periplasm] + H+ [periplasm] => Celecoxib Glucuronide [cytosol] + H+ [cytosol]

346. beta-glucuronidase reaction product export Celecoxib, periplasmatic
   Celecoxib [cytosol] => Celecoxib [periplasm]

347. Celecoxib diffusion extracellular to periplasm
   Celecoxib [extracellular space] <=> Celecoxib [periplasm]

348. beta-glucuronidase reaction product export Clopidogrel Carboxylic Acid, periplasmatic
   Clopidogrel Carboxylic Acid [cytosol] => Clopidogrel Carboxylic Acid [periplasm]

349. Clopidogrel Carboxylic Acid diffusion extracellular to periplasm
   Clopidogrel Carboxylic Acid [extracellular space] <=> Clopidogrel Carboxylic Acid [periplasm]

350. Clopidogrel Acyl-Beta-D-Glucuronide diffusion extracellular to periplasm
   Clopidogrel Acyl-Beta-D-Glucuronide [extracellular space] <=> Clopidogrel Acyl-Beta-D-Glucuronide [periplasm]

351. Glucuronate transport in via proton symport Clopidogrel Acyl-Beta-D-Glucuronide, periplasmatic
   Clopidogrel Acyl-Beta-D-Glucuronide [periplasm] + H+ [periplasm] => Clopidogrel Acyl-Beta-D-Glucuronide [cytosol] + H+ [cytosol]

352. Chloride diffusion extracellular to periplasm
   Chloride [extracellular space] <=> Chloride [periplasm]

353. Major Facilitator(MFS) TCDB:2.A.1.14.6, periplasmatic
   Chloride [periplasm] <=> Chloride [cytosol]

354. carbon dioxide diffusion extracellular to periplasm
   CO2 [extracellular space] <=> CO2 [periplasm]

355. CO2 Transporter via Diffusion, periplasmatic
   CO2 [periplasm] <=> CO2 [cytosol]

356. Co2+ diffusion extracellular to periplasm
   Co2+ [extracellular space] <=> Co2+ [periplasm]

357. cobalt transport in/out via permease (no H+), periplasmatic
   Co2+ [cytosol] <=> Co2+ [periplasm]

358. L-Carnitine diffusion extracellular to periplasm
   L-Carnitine [extracellular space] <=> L-Carnitine [periplasm]

359. Carnitine/butyrobetaine antiporter, periplasmatic
   L-Carnitine [periplasm] + gamma-butyrobetaine [cytosol] <=> L-Carnitine [cytosol] + gamma-butyrobetaine [periplasm]

360. gamma-butyrobetaine diffusion extracellular to periplasm
   gamma-butyrobetaine [extracellular space] <=> gamma-butyrobetaine [periplasm]

361. beta-glucuronidase reaction product export cerivastatin-M1, periplasmatic
   cerivastatin-M1 [cytosol] => cerivastatin-M1 [periplasm]

362. cerivastatin-M1 diffusion extracellular to periplasm
   cerivastatin-M1 [extracellular space] <=> cerivastatin-M1 [periplasm]

363. beta-glucuronidase reaction product export cerivastatin-M23, periplasmatic
   cerivastatin-M23 [cytosol] => cerivastatin-M23 [periplasm]

364. cerivastatin-M23 diffusion extracellular to periplasm
   cerivastatin-M23 [extracellular space] <=> cerivastatin-M23 [periplasm]

365. cytosine diffusion extracellular to periplasm
   cytosine [extracellular space] <=> cytosine [periplasm]

366. cytosine transport in via proton symport, periplasmatic
   cytosine [periplasm] + H+ [periplasm] => cytosine [cytosol] + H+ [cytosol]

367. crotonobetaine diffusion extracellular to periplasm
   crotonobetaine [extracellular space] <=> crotonobetaine [periplasm]

368. Crotonobetaine transport, periplasmatic
   crotonobetaine [cytosol] => crotonobetaine [periplasm]

369. Cu2+ diffusion extracellular to periplasm
   Cu2+ [extracellular space] <=> Cu2+ [periplasm]

370. Copper transport via ABC system, periplasmatic
   ATP [cytosol] + Cu2+ [periplasm] + H2O [cytosol] => ADP [cytosol] + Cu2+ [cytosol] + H+ [cytosol] + phosphate [cytosol]

371. Copper export via ATPase, periplasmatic
   ATP [cytosol] + Cu2+ [cytosol] + H2O [cytosol] => ADP [cytosol] + Cu2+ [periplasm] + H+ [cytosol] + phosphate [cytosol]

372. cerivastatin-M1-glucuronide diffusion extracellular to periplasm
   cerivastatin-M1-glucuronide [extracellular space] <=> cerivastatin-M1-glucuronide [periplasm]

373. Glucuronate transport in via proton symport cerivastatin-M1-glucuronide, periplasmatic
   cerivastatin-M1-glucuronide [periplasm] + H+ [periplasm] => cerivastatin-M1-glucuronide [cytosol] + H+ [cytosol]

374. cerivastatin-M23-glucuronide diffusion extracellular to periplasm
   cerivastatin-M23-glucuronide [extracellular space] <=> cerivastatin-M23-glucuronide [periplasm]

375. Glucuronate transport in via proton symport cerivastatin-M23-glucuronide, periplasmatic
   cerivastatin-M23-glucuronide [periplasm] + H+ [periplasm] => cerivastatin-M23-glucuronide [cytosol] + H+ [cytosol]

376. Cyanate diffusion extracellular to periplasm
   Cyanate [extracellular space] <=> Cyanate [periplasm]

377. Cyanate transport via proton symport, periplasmatic
   Cyanate [periplasm] + H+ [periplasm] => Cyanate [cytosol] + H+ [cytosol]

378. Cytidine diffusion extracellular to periplasm
   Cytidine [extracellular space] <=> Cytidine [periplasm]

379. cytidine transport in via proton symport, periplasmatic
   Cytidine [periplasm] + H+ [periplasm] => Cytidine [cytosol] + H+ [cytosol]

380. Cytidine Transport in via Sodium Symport, periplasmatic
   Cytidine [periplasm] + Sodium [periplasm] => Cytidine [cytosol] + Sodium [cytosol]

381. Clonazepam diffusion extracellular to periplasm
   Clonazepam [extracellular space] <=> Clonazepam [periplasm]

382. Deaminated Amiodarone Glucuronide (M14) diffusion extracellular to periplasm
   Deaminated Amiodarone Glucuronide (M14) [extracellular space] <=> Deaminated Amiodarone Glucuronide (M14) [periplasm]

383. Glucuronate transport in via proton symport Deaminated Amiodarone Glucuronide (M14), periplasmatic
   Deaminated Amiodarone Glucuronide (M14) [periplasm] + H+ [periplasm] => Deaminated Amiodarone Glucuronide (M14) [cytosol] + H+ [cytosol]

384. beta-glucuronidase reaction product export Deaminated Amiodarone (M5), periplasmatic
   Deaminated Amiodarone (M5) [cytosol] => Deaminated Amiodarone (M5) [periplasm]

385. Deaminated Amiodarone (M5) diffusion extracellular to periplasm
   Deaminated Amiodarone (M5) [extracellular space] <=> Deaminated Amiodarone (M5) [periplasm]

386. 2-deoxyadenosine diffusion extracellular to periplasm
   2-deoxyadenosine [extracellular space] <=> 2-deoxyadenosine [periplasm]

387. deoxyadenosine transport in via proton symport reversible, periplasmatic
   2-deoxyadenosine [periplasm] + H+ [periplasm] <=> 2-deoxyadenosine [cytosol] + H+ [cytosol]

388. Diclofenac Acyl Glucuronide diffusion extracellular to periplasm
   Diclofenac Acyl Glucuronide [extracellular space] <=> Diclofenac Acyl Glucuronide [periplasm]

389. Glucuronate transport in via proton symport Diclofenac Acyl Glucuronide, periplasmatic
   Diclofenac Acyl Glucuronide [periplasm] + H+ [periplasm] => Diclofenac Acyl Glucuronide [cytosol] + H+ [cytosol]

390. beta-glucuronidase reaction product export Diclofenac, periplasmatic
   Diclofenac [cytosol] => Diclofenac [periplasm]

391. Diclofenac diffusion extracellular to periplasm
   Diclofenac [extracellular space] <=> Diclofenac [periplasm]

392. Deoxycytidine diffusion extracellular to periplasm
   Deoxycytidine [extracellular space] <=> Deoxycytidine [periplasm]

393. deoxycytidine transport in via proton symport reversible, periplasmatic
   Deoxycytidine [periplasm] + H+ [periplasm] <=> Deoxycytidine [cytosol] + H+ [cytosol]

394. Di-N-Desethylamiodarone Glucuronide Conjugate (DDEA_Glc)  diffusion extracellular to periplasm
   Di-N-Desethylamiodarone Glucuronide Conjugate (DDEA_Glc) [extracellular space] <=> Di-N-Desethylamiodarone Glucuronide Conjugate (DDEA_Glc) [periplasm]

395. Glucuronate transport in via proton symport Di-N-Desethylamiodarone Glucuronide Conjugate (DDEA_Glc), periplasmatic
   Di-N-Desethylamiodarone Glucuronide Conjugate (DDEA_Glc) [periplasm] + H+ [periplasm] => Di-N-Desethylamiodarone Glucuronide Conjugate (DDEA_Glc) [cytosol] + H+ [cytosol]

396. beta-glucuronidase reaction product export Di-N-Desethylamiodarone (DDEA), periplasmatic
   Di-N-Desethylamiodarone (DDEA) [cytosol] => Di-N-Desethylamiodarone (DDEA) [periplasm]

397. Di-N-Desethylamiodarone (DDEA)  diffusion extracellular to periplasm
   Di-N-Desethylamiodarone (DDEA) [extracellular space] <=> Di-N-Desethylamiodarone (DDEA) [periplasm]

398. Desmethylastemozole Glucuronide diffusion extracellular to periplasm
   Desmethylastemozole Glucuronide [extracellular space] <=> Desmethylastemozole Glucuronide [periplasm]

399. Glucuronate transport in via proton symport Desmethylastemozole Glucuronide, periplasmatic
   Desmethylastemozole Glucuronide [periplasm] + H+ [periplasm] => Desmethylastemozole Glucuronide [cytosol] + H+ [cytosol]

400. beta-glucuronidase reaction product export Desmethylastemizole, periplasmatic
   Desmethylastemizole [cytosol] => Desmethylastemizole [periplasm]

401. Desmethylastemizole diffusion extracellular to periplasm
   Desmethylastemizole [extracellular space] <=> Desmethylastemizole [periplasm]

402. Gemcitabine diffusion extracellular to periplasm
   Gemcitabine [extracellular space] <=> Gemcitabine [periplasm]

403. Cytidine Deaminase (Gemcitabine), periplasmatic
   Gemcitabine + H2O + H+ => 2,2-Difluorodeoxyuridine + Ammonium  (periplasm)

404. 2,2-Difluorodeoxyuridine diffusion extracellular to periplasm
   2,2-Difluorodeoxyuridine [extracellular space] <=> 2,2-Difluorodeoxyuridine [periplasm]

405. Deoxyguanosine diffusion extracellular to periplasm
   Deoxyguanosine [extracellular space] <=> Deoxyguanosine [periplasm]

406. deoxyguanosine transport in via proton symport, periplasmatic
   Deoxyguanosine [periplasm] + H+ [periplasm] => Deoxyguanosine [cytosol] + H+ [cytosol]

407. 5,6-Dihydro-5-fluorouracil diffusion extracellular to periplasm
   5,6-Dihydro-5-fluorouracil [extracellular space] <=> 5,6-Dihydro-5-fluorouracil [periplasm]

408. 5,6-Dihydro 5-Fluoro Uracil Transport via Faciliated Diffusion, periplasmatic
   5,6-Dihydro-5-fluorouracil [periplasm] <=> 5,6-Dihydro-5-fluorouracil [cytosol]

409. 2,3-dihydroxicinnamic acid diffusion extracellular to periplasm
   2,3-dihydroxicinnamic acid [extracellular space] <=> 2,3-dihydroxicinnamic acid [periplasm]

410. 2,3-dihydroxicinnamic acid transport in via proton symport reversible, periplasmatic
   2,3-dihydroxicinnamic acid [periplasm] + H+ [periplasm] <=> 2,3-dihydroxicinnamic acid [cytosol] + H+ [cytosol]

411. 3-(2,3-Dihydroxyphenyl)propanoate diffusion extracellular to periplasm
   3-(2,3-Dihydroxyphenyl)propanoate [extracellular space] <=> 3-(2,3-Dihydroxyphenyl)propanoate [periplasm]

412. 3-(2,3-Dihydroxyphenyl)propanoate transport in via proton symport reversible, periplasmatic
   3-(2,3-Dihydroxyphenyl)propanoate [periplasm] + H+ [periplasm] <=> 3-(2,3-Dihydroxyphenyl)propanoate [cytosol] + H+ [cytosol]

413. Digoxin 16-Glucuronide diffusion extracellular to periplasm
   Digoxin 16-Glucuronide [extracellular space] <=> Digoxin 16-Glucuronide [periplasm]

414. Glucuronate transport in via proton symport Digoxin 16-Glucuronide, periplasmatic
   Digoxin 16-Glucuronide [periplasm] + H+ [periplasm] => Digoxin 16-Glucuronide [cytosol] + H+ [cytosol]

415. beta-glucuronidase reaction product export Digoxin, periplasmatic
   Digoxin [cytosol] => Digoxin [periplasm]

416. Digoxin diffusion extracellular to periplasm
   Digoxin [extracellular space] <=> Digoxin [periplasm]

417. Deoxyinosine diffusion extracellular to periplasm
   Deoxyinosine [extracellular space] <=> Deoxyinosine [periplasm]

418. deoxyinosine transport in via proton symport, periplasmatic
   Deoxyinosine [periplasm] + H+ [periplasm] => Deoxyinosine [cytosol] + H+ [cytosol]

419. Deleobuvir Glucuronide diffusion extracellular to periplasm
   Deleobuvir Glucuronide [extracellular space] <=> Deleobuvir Glucuronide [periplasm]

420. Glucuronate transport in via proton symport Deleobuvir Glucuronide, periplasmatic
   Deleobuvir Glucuronide [periplasm] + H+ [periplasm] => Deleobuvir Glucuronide [cytosol] + H+ [cytosol]

421. beta-glucuronidase reaction product export Deleobuvir, periplasmatic
   Deleobuvir [cytosol] => Deleobuvir [periplasm]

422. Deleobuvir diffusion extracellular to periplasm
   Deleobuvir [extracellular space] <=> Deleobuvir [periplasm]

423. Dimethylamine diffusion extracellular to periplasm
   Dimethylamine [extracellular space] <=> Dimethylamine [periplasm]

424. Dimethylamine transport via proton symport, reversible, periplasmatic
   Dimethylamine [periplasm] + H+ [periplasm] <=> Dimethylamine [cytosol] + H+ [cytosol]

425. Dimethyl sulfoxide diffusion extracellular to periplasm
   Dimethyl sulfoxide [extracellular space] <=> Dimethyl sulfoxide [periplasm]

426. Dimethyl sulfide diffusion extracellular to periplasm
   Dimethyl sulfide [extracellular space] <=> Dimethyl sulfide [periplasm]

427. beta-glucuronidase reaction product export 5-O-Desmethyl Donepezil, periplasmatic
   5-O-Desmethyl Donepezil [cytosol] => 5-O-Desmethyl Donepezil [periplasm]

428. 5-O-Desmethyl Donepezil diffusion extracellular to periplasm
   5-O-Desmethyl Donepezil [extracellular space] <=> 5-O-Desmethyl Donepezil [periplasm]

429. beta-glucuronidase reaction product export 6-O-Desmethyldonepezil, periplasmatic
   6-O-Desmethyldonepezil [cytosol] => 6-O-Desmethyldonepezil [periplasm]

430. 6-O-Desmethyldonepezil diffusion extracellular to periplasm
   6-O-Desmethyldonepezil [extracellular space] <=> 6-O-Desmethyldonepezil [periplasm]

431. Donepezil Metabolite M11 diffusion extracellular to periplasm
   Donepezil Metabolite M11 [extracellular space] <=> Donepezil Metabolite M11 [periplasm]

432. Glucuronate transport in via proton symport Donepezil Metabolite M11, periplasmatic
   Donepezil Metabolite M11 [periplasm] + H+ [periplasm] => Donepezil Metabolite M11 [cytosol] + H+ [cytosol]

433. Donepezil Metabolite M12 diffusion extracellular to periplasm
   Donepezil Metabolite M12 [extracellular space] <=> Donepezil Metabolite M12 [periplasm]

434. Glucuronate transport in via proton symport Donepezil Metabolite M12, periplasmatic
   Donepezil Metabolite M12 [periplasm] + H+ [periplasm] => Donepezil Metabolite M12 [cytosol] + H+ [cytosol]

435. Donepezil Metabolite M13 diffusion extracellular to periplasm
   Donepezil Metabolite M13 [extracellular space] <=> Donepezil Metabolite M13 [periplasm]

436. Glucuronate transport in via proton symport Donepezil Metabolite M13, periplasmatic
   Donepezil Metabolite M13 [periplasm] + H+ [periplasm] => Donepezil Metabolite M13 [cytosol] + H+ [cytosol]

437. Donepezil Metabolite M14 diffusion extracellular to periplasm
   Donepezil Metabolite M14 [extracellular space] <=> Donepezil Metabolite M14 [periplasm]

438. Glucuronate transport in via proton symport Donepezil Metabolite M14, periplasmatic
   Donepezil Metabolite M14 [periplasm] + H+ [periplasm] => Donepezil Metabolite M14 [cytosol] + H+ [cytosol]

439. beta-glucuronidase reaction product export Donepezil Metabolite M9, periplasmatic
   Donepezil Metabolite M9 [cytosol] => Donepezil Metabolite M9 [periplasm]

440. Donepezil Metabolite M9 diffusion extracellular to periplasm
   Donepezil Metabolite M9 [extracellular space] <=> Donepezil Metabolite M9 [periplasm]

441. Etravarine Dihydroxylated Glucuronide diffusion extracellular to periplasm
   Etravarine Dihydroxylated Glucuronide [extracellular space] <=> Etravarine Dihydroxylated Glucuronide [periplasm]

442. Glucuronate transport in via proton symport Etravarine Dihydroxylated Glucuronide, periplasmatic
   Etravarine Dihydroxylated Glucuronide [periplasm] + H+ [periplasm] => Etravarine Dihydroxylated Glucuronide [cytosol] + H+ [cytosol]

443. beta-glucuronidase reaction product export Etravarine Dihydroxylated (M4  M5  M6), periplasmatic
   Etravarine Dihydroxylated (M4, M5, M6) [cytosol] => Etravarine Dihydroxylated (M4, M5, M6) [periplasm]

444. Etravarine Dihydroxylated (M4, M5, M6) diffusion extracellular to periplasm
   Etravarine Dihydroxylated (M4, M5, M6) [extracellular space] <=> Etravarine Dihydroxylated (M4, M5, M6) [periplasm]

445. Dihydroxyvoriconazole Glucuronide diffusion extracellular to periplasm
   Dihydroxyvoriconazole Glucuronide [extracellular space] <=> Dihydroxyvoriconazole Glucuronide [periplasm]